iCre1355_auto (FarukEfe/McMasterU-iGEM-2025-Modelling): Propanoate metabolism
Organism: Chlamydomonas reinhardtii
21 reactions and 17 genes.

1. 1-aminocyclopropane-1-carboxylate aminohydrolase (isomerizing), chloroplast (ACCAHh), EC 3.5.99.7
   1-Aminocyclopropane-1-carboxylate + H2O ⇌ 2-Oxobutanoate + Ammonium  (chloroplast)
   Genes: Cre07.g319320.t1.1 or Cre07.g319400.t1.2

2. propanoyl-CoA:formate C-propanoyltransferase, chloroplast (PCFPTh), EC 2.3.1, 2.3.1.54
   2-Oxobutanoate + CoA → Propanoyl-CoA + Formate  (chloroplast)
   Genes: Cre01.g044800.t1.2

3. 1-aminocyclopropane-1-carboxylate aminohydrolase (isomerizing), mitochondria (ACCAHm), EC 3.5.99.7
   1-Aminocyclopropane-1-carboxylate + H2O ⇌ 2-Oxobutanoate + Ammonium  (mitochondria)
   Genes: Cre07.g319320.t1.1 or Cre07.g319400.t1.2

4. propanoyl-CoA:formate C-propanoyltransferase, mitochondria (PCFPTm), EC 2.3.1, 2.3.1.54
   2-Oxobutanoate + CoA → Propanoyl-CoA + Formate  (mitochondria)
   Genes: Cre01.g044800.t1.2

5. propionyladenylate:CoA propionyltransferase (PACPT)
   Propionyladenylate + CoA ⇌ AMP + Propanoyl-CoA + H+  (mitochondria)
   Genes: Cre07.g353450.t1.2

6. ATP:propanoate adenyltransferase (APAT)
   ATP + Propionate (n-C3:0) ⇌ Diphosphate + Propionyladenylate  (mitochondria)
   Genes: Cre07.g353450.t1.2

7. ATP:propanoate phosphotransferase, chloroplast (APPTh), EC 2.7.2.15
   ATP + Propionate (n-C3:0) ⇌ ADP + Propanoyl phosphate  (chloroplast)
   Genes: Cre17.g709850.t1.2 or Cre09.g396700.t1.2

8. propanoyl-CoA:phosphate propanoyltransferase, chloroplast (PCPPTh), EC 2.3.1.222, 2.3.1.8
   Propanoyl phosphate + CoA → Propanoyl-CoA + Phosphate  (chloroplast)
   Genes: Cre17.g699000.t1.2 or Cre17.g699000.t2.1 or Cre09.g396650.t1.2

9. ATP:propanoate phosphotransferase, mitochondria (APPTm), EC 2.7.2.15
   ATP + Propionate (n-C3:0) ⇌ ADP + Propanoyl phosphate  (mitochondria)
   Genes: Cre17.g709850.t1.2 or Cre09.g396700.t1.2

10. propanoyl-CoA:phosphate propanoyltransferase, mitochondria (PCPPTm), EC 2.3.1.222, 2.3.1.8
   Propanoyl phosphate + CoA → Propanoyl-CoA + Phosphate  (mitochondria)
   Genes: Cre17.g699000.t1.2 or Cre17.g699000.t2.1 or Cre09.g396650.t1.2

11. 3-Hydroxypropionyl-CoA hydro-lyase, mitochondria (HPHLm)
   3-Hydroxypropionyl-CoA ⇌ Propenoyl-CoA + H2O  (mitochondria)
   Genes: Cre10.g463150.t1.1 or Cre16.g695050.t1.2 or Cre03.g190850.t1.2

12. 3-oxopropionyl-CoA:NAD+ oxidoreductase (OCDOR)
   Malonyl-CoA + NADPH + H+ ⇌ 3-oxopropionyl-CoA + NADP+ + H2O  (cytosol)

13. 3-hydroxypropionyl-CoA:NADP+ oxidoreductase (HPCOR), EC 1.1.1.-
   3-oxopropionyl-CoA + NADPH + H+ ⇌ 3-Hydroxypropionyl-CoA + NADP+  (cytosol)

14. 3-Hydroxypropionyl-CoA hydro-lyase (HPHL), EC 4.2.1.116, 4.2.1.17
   3-Hydroxypropionyl-CoA ⇌ Propenoyl-CoA + H2O  (cytosol)
   Genes: Cre16.g695050.t1.2 or Cre02.g091850.t1.2

15. propanoyl-CoA:NADP+ 2-oxidoreductase (PCNO), EC 1.3.1.-, 1.3.1.84
   Propanoyl-CoA + NADP+ ⇌ Propenoyl-CoA + NADPH + H+  (cytosol)

16. 3-hydroxyisobutyryl-CoA hydrolase (HICH)
   3-Hydroxypropionyl-CoA + H2O → 3-Hydroxypropanoate + CoA + H+  (cytosol)
   Genes: Cre06.g278215.t1.1

17. propanoyl-CoA:NADP+ 2-oxidoreductase, nucleus (PCNOn), EC 1.3.1.-, 1.3.1.84
   Propanoyl-CoA + NADP+ ⇌ Propenoyl-CoA + NADPH + H+  (nucleus)

18. malonyl-CoA decarboxylase (MCDC), EC 4.1.1.9
   Malonyl-CoA → Acetyl-CoA + CO2  (cytosol)
   Genes: Cre02.g145200.t1.1

19. Propanoate:CoA ligase (AMP-forming), cytosol (PPACOAL)
   ATP + Propionate (n-C3:0) + CoA → AMP + Diphosphate + Propanoyl-CoA  (cytosol)
   Genes: Cre01.g071662.t1.1

20. Propanoate:CoA ligase (AMP-forming), chloroplast (PPACOALh), EC 6.2.1.17
   ATP + Propionate (n-C3:0) + CoA → AMP + Diphosphate + Propanoyl-CoA + H+  (chloroplast)
   Genes: Cre01.g055408.t1.1

21. Propanoate:CoA ligase (AMP-forming), mitochondria (PPACOALm), EC 6.2.1.17
   ATP + Propionate (n-C3:0) + CoA → AMP + Diphosphate + Propanoyl-CoA + H+  (mitochondria)
   Genes: Cre07.g353450.t1.2